fatty acid alpha-oxidation II in an organism or community that the file does not name
Subsystem of L_lactis_NZ9000 (DriesClose/Validation-PaRMMoSaHN), a genome-scale metabolic model of an organism or community that the file does not name. It holds 57 reactions and 2 genes.

- H2O + NADP + 2,5-Dioxopentanoate ⇌ 2 H+ + 2-Oxoglutarate + NADPH in the cytosol. 2,5-dioxopentanoate:NADP+ 5-oxidoreductase (EC 1.2.1.3, 1.1.1.70), encoded by KDHFCO_12640. KEGG R00264; MetaNetX MNXR106443.
- H2O + NAD + Acetaldehyde → 2 H+ + NADH + Acetate in the cytosol. Acetaldehyde:NAD+ oxidoreductase (EC 1.2.1.3, 1.1.1.70), encoded by KDHFCO_12640. KEGG R00710; MetaNetX MNXR95749.
- 2 H+ + NADH + beta-Alanine ⇌ H2O + NAD + 3-Aminopropanal in the cytosol. 3-aminopropanal:NAD+ oxidoreductase (EC 1.2.1.3, 1.1.1.70), encoded by KDHFCO_12640. KEGG R00904; MetaNetX MNXR95748.
- ATP + CoA + Butyrate → PPi + H+ + AMP + Butyryl-CoA in the cytosol. Butanoate:CoA ligase (AMP-forming) (EC 6.2.1.2, 6.2.1.3), encoded by KDHFCO_09475. KEGG R01176; MetaNetX MNXR106852.
- ATP + CoA + Palmitate → PPi + H+ + AMP + Palmitoyl-CoA in the cytosol. Palmitate:CoA ligase (AMP-forming) (EC 6.2.1.2, 6.2.1.3), encoded by KDHFCO_09475. KEGG R01280; MetaNetX MNXR99153.
- H2O + NAD + D-Glyceraldehyde → 2 H+ + NADH + Glycerate in the cytosol. D-Glyceraldehyde:NAD+ oxidoreductase (EC 1.2.1.3, 1.1.1.70), encoded by KDHFCO_12640. KEGG R01752; MetaNetX MNXR100310.
- H2O + NADP + 4-Aminobutanal → 2 H+ + NADPH + GABA in the cytosol. 4-Aminobutyraldehyde:NAD+ oxidoreductase (EC 1.2.1.3, 1.1.1.70), encoded by KDHFCO_12640. KEGG R01986; MetaNetX MNXR94991.
- H2O + NAD + 4-Aminobutanal → 2 H+ + NADH + GABA in the cytosol. 4-aminobutanal:NAD+ 1-oxidoreductase (EC 1.2.1.3, 1.1.1.70), encoded by KDHFCO_12640. KEGG R02549; MetaNetX MNXR95191.
- H2O + NAD + Indoleacetaldehyde ⇌ 2 H+ + NADH + Indoleacetate in the cytosol. Indole-3-acetaldehyde:NAD+ oxidoreductase (EC 1.2.1.3, 1.1.1.70), encoded by KDHFCO_12640. KEGG R02678; MetaNetX MNXR95744.
- H2O + NAD + 2-Propyn-1-al ⇌ 2 H+ + NADH + Propynoate in the cytosol. 2-Propyn-1-al:NAD+ oxidoreductase (EC 1.2.1.3, 1.1.1.70), encoded by KDHFCO_12640. KEGG R02940; MetaNetX MNXR107839.
- 2 H2O + NAD + Glucurone → 3 H+ + NADH + D-Glucarate in the cytosol. D-Glucuronolactone:NAD+ oxidoreductase (EC 1.2.1.3, 1.1.1.70), encoded by KDHFCO_12640. KEGG R02957; MetaNetX MNXR95753.
- H2O + NAD + 4-Trimethylammoniobutanal ⇌ 2 H+ + NADH + gamma-butyrobetaine in the cytosol. 4-Trimethylammoniobutanal:NAD+ 1-oxidoreductase (EC 1.2.1.3, 1.1.1.70), encoded by KDHFCO_12640. KEGG R03283; MetaNetX MNXR108074.
- H2O + NAD + Protocatechuatealdehyde ⇌ 2 H+ + NADH + Homoprotocatechuate in the cytosol. 3,4-Dihydroxyphenylacetaldehyde:NAD+ oxidoreductase (EC 1.2.1.3, 1.1.1.70), encoded by KDHFCO_12640. KEGG R03300; MetaNetX MNXR94831.
- H2O + NAD + 3-Oxo-2-methylpropanoate ⇌ 2 H+ + NADH + Methylmalonate in the cytosol. (S)-Methylmalonate semialdehyde:NAD+ oxidoreductase (EC 1.2.1.3, 1.1.1.70), encoded by KDHFCO_12640.
- H2O + NAD + Imidazole acetaldehyde ⇌ 2 H+ + NADH + 4-Imidazoleacetate in the cytosol. Imidazole acetaldehyde:NAD+ oxidoreductase (EC 1.2.1.3, 1.1.1.70), encoded by KDHFCO_12640. KEGG R04065; MetaNetX MNXR95745.
- H2O + NAD + 3alpha,7alpha-Dihydroxy-5beta-cholestan-26-al ⇌ 2 H+ + NADH + 3alpha,7alpha-Dihydroxy-5beta-cholestanate in the cytosol. 3alpha,7alpha-Dihydroxy-5beta-cholestan-26-al:NAD+ oxidoreductase (EC 1.2.1.3, 1.1.1.70), encoded by KDHFCO_12640. KEGG R04506; MetaNetX MNXR108934.
- H2O + NAD + 3,4-Dihydroxymandelaldehyde ⇌ 2 H+ + NADH + Dihydroxymandelic acid in the cytosol. 3,4-Dihydroxymandelaldehyde:NAD+ oxidoreductase (EC 1.2.1.3, 1.1.1.70), encoded by KDHFCO_12640. KEGG R04882; MetaNetX MNXR109188.
- H2O + NAD + 3-Methoxy-4-hydroxyphenylglycolaldehyde ⇌ 2 H+ + NADH + Vanillylmandelic acid in the cytosol. 3-Methoxy-4-hydroxyphenylglycolaldehyde:NAD+ oxidoreductase (EC 1.2.1.3, 1.1.1.70), encoded by KDHFCO_12640. KEGG R04891; MetaNetX MNXR109196.
- H2O + NAD + 5-Hydroxyindoleacetaldehyde ⇌ 2 H+ + NADH + 5-Hydroxyindoleacetate in the cytosol. 5-Hydroxyindoleacetaldehyde:NAD+ oxidoreductase (EC 1.2.1.3, 1.1.1.70), encoded by KDHFCO_12640. KEGG R04903; MetaNetX MNXR109205.
- H2O + NAD + N4-Acetylaminobutanal ⇌ 2 H+ + NADH + 4-Acetamidobutanoate in the cytosol. N4-Acetylaminobutanal:NAD+ oxidoreductase (EC 1.2.1.3, 1.1.1.70), encoded by KDHFCO_12640. KEGG R05050; MetaNetX MNXR101805.
- H2O + NAD + 2-Chloroethanal ⇌ 2 H+ + NADH + Chloroacetic acid in the cytosol. Chloroacetaldehyde:NAD+ oxidoreductase (EC 1.2.1.3, 1.1.1.70), encoded by KDHFCO_12640. KEGG R05286; MetaNetX MNXR109457.
- H2O + NAD + Perillaldehyde ⇌ 2 H+ + NADH + Perillic acid in the cytosol. Aldehyde:NAD+ oxidoreductase (EC 1.2.1.3, 1.1.1.70), encoded by KDHFCO_12640. KEGG R06366; MetaNetX MNXR110183.
- ATP + CoA + fa1 → PPi + AMP + fa1coa in the cytosol. FACOAL140(ISO) (EC 6.2.1.2, 6.2.1.3), encoded by KDHFCO_09475.
- ATP + CoA + fa4 → PPi + AMP + fa4coa in the cytosol. FACOAL150(anteiso) (EC 6.2.1.2, 6.2.1.3), encoded by KDHFCO_09475.
- ATP + CoA + fa3 → PPi + AMP + fa3coa in the cytosol. FACOAL150(ISO) (EC 6.2.1.2, 6.2.1.3), encoded by KDHFCO_09475.
- ATP + CoA + fa6 → PPi + AMP + fa6coa in the cytosol. FACOAL160(ISO) (EC 6.2.1.2, 6.2.1.3), encoded by KDHFCO_09475.
- ATP + CoA + fa12 → PPi + AMP + fa12coa in the cytosol. FACOAL170(anteiso) (EC 6.2.1.2, 6.2.1.3), encoded by KDHFCO_09475.
- ATP + CoA + fa11 → PPi + AMP + fa11coa in the cytosol. FACOAL170(ISO) (EC 6.2.1.2, 6.2.1.3), encoded by KDHFCO_09475.
- ATP + CoA + Myristic acid → PPi + H+ + AMP + Myristoyl-CoA in the cytosol. acyl-coenzyme A ligase (EC 6.2.1.2, 6.2.1.3), encoded by KDHFCO_09475.
- ATP [cytosol] + CoA [cytosol] + H+ [extracellular space] + Decanoate [extracellular space] → PPi [cytosol] + 2 H+ [cytosol] + AMP [cytosol] + Decanoyl-CoA [cytosol]. fatty-acid-CoA ligase (decanoate transport via vectoral Co-A coupling) (EC 6.2.1.2, 6.2.1.3), encoded by KDHFCO_09475.
- ATP [cytosol] + CoA [cytosol] + H+ [extracellular space] + ddca [extracellular space] → PPi [cytosol] + 2 H+ [cytosol] + AMP [cytosol] + Lauroyl-CoA [cytosol]. fatty-acid-CoA ligase (dodecanoate transport via vectoral Co-A coupling) (EC 6.2.1.2, 6.2.1.3), encoded by KDHFCO_09475.
- ATP [cytosol] + CoA [cytosol] + H+ [extracellular space] + Myristic acid [extracellular space] → PPi [cytosol] + 2 H+ [cytosol] + AMP [cytosol] + Myristoyl-CoA [cytosol]. fatty-acid-CoA ligase (tetradecanoate transport via vectoral Co-A coupling) (EC 6.2.1.2, 6.2.1.3), encoded by KDHFCO_09475.
- ATP [cytosol] + CoA [cytosol] + H+ [extracellular space] + tetradecenoate [extracellular space] → PPi [cytosol] + H+ [cytosol] + AMP [cytosol] + Tetradecenoyl-CoA [cytosol]. fatty-acid-CoA ligase (tetradecenoate transport via vectoral Co-A coupling) (EC 6.2.1.2, 6.2.1.3), encoded by KDHFCO_09475.
- ATP [cytosol] + CoA [cytosol] + H+ [extracellular space] + Palmitate [extracellular space] → PPi [cytosol] + 2 H+ [cytosol] + AMP [cytosol] + Palmitoyl-CoA [cytosol]. fatty-acid-CoA ligase (hexadecanoate transport via vectoral Co-A coupling) (EC 6.2.1.2, 6.2.1.3), encoded by KDHFCO_09475.
- ATP [cytosol] + CoA [cytosol] + H+ [extracellular space] + hexadecenoate [extracellular space] → PPi [cytosol] + H+ [cytosol] + AMP [cytosol] + Hexadecenoyl-CoA [cytosol]. fatty-acid-CoA ligase (hexadecenoate transport via vectoral Co-A coupling) (EC 6.2.1.2, 6.2.1.3), encoded by KDHFCO_09475.
- ATP [cytosol] + CoA [cytosol] + H+ [extracellular space] + ocdca [extracellular space] → PPi [cytosol] + 2 H+ [cytosol] + AMP [cytosol] + strcoa [cytosol]. fatty-acid-CoA ligase (octadecanoate transport via vectoral Co-A coupling) (EC 6.2.1.2, 6.2.1.3), encoded by KDHFCO_09475.
- ATP [cytosol] + CoA [cytosol] + H+ [extracellular space] + octadecenoate [extracellular space] → PPi [cytosol] + H+ [cytosol] + AMP [cytosol] + Octadecenoyl-CoA [cytosol]. fatty-acid-CoA ligase (octadecenoate transport via vectoral Co-A coupling) (EC 6.2.1.2, 6.2.1.3), encoded by KDHFCO_09475.
- ATP [cytosol] + CoA [cytosol] + H+ [extracellular space] + Hexanoate [extracellular space] → PPi [cytosol] + 2 H+ [cytosol] + AMP [cytosol] + Hexanoyl-CoA [cytosol]. fatty-acid-CoA ligase (hexanoate transport via vectoral Co-A coupling) (EC 6.2.1.2, 6.2.1.3), encoded by KDHFCO_09475.
- ATP [cytosol] + CoA [cytosol] + H+ [extracellular space] + octanoate [extracellular space] → PPi [cytosol] + 2 H+ [cytosol] + AMP [cytosol] + Octanoyl-CoA [cytosol]. fatty-acid-CoA ligase (octanoate transport via vectoral Co-A coupling) (EC 6.2.1.2, 6.2.1.3), encoded by KDHFCO_09475.
- ATP + CoA + octadecynoate → PPi + AMP + Octadecynoyl-CoA in the cytosol. fatty-acid--CoA ligase (octadecynoate) (EC 6.2.1.2, 6.2.1.3), encoded by KDHFCO_09475.
- ATP + CoA + ocdca → PPi + H+ + AMP + strcoa in the cytosol. acyl-coenzyme A ligase (EC 6.2.1.2, 6.2.1.3), encoded by KDHFCO_09475. MetaNetX MNXR99164.
- ATP + CoA + ddca → PPi + H+ + AMP + Lauroyl-CoA in the cytosol. acyl-coenzyme A ligase (EC 6.2.1.2, 6.2.1.3), encoded by KDHFCO_09475. MetaNetX MNXR120051.
- ATP + CoA + Decanoate → PPi + H+ + AMP + Decanoyl-CoA in the cytosol. fatty-acid--CoA ligase (decanoate), peroxisomal (EC 6.2.1.2, 6.2.1.3), encoded by KDHFCO_09475. MetaNetX MNXR118203.
- H2O + NAD + octanal ⇌ 2 H+ + NADH + octanoate in the cytosol. 1-octanal dehydrogenase (NAD+) (EC 1.2.1.3, 1.1.1.70), encoded by KDHFCO_12640. MetaNetX MNXR95760.
- ATP + CoA + octanoate → PPi + H+ + AMP + Octanoyl-CoA in the cytosol. octanoyl-CoA ligase (EC 6.2.1.2, 6.2.1.3), encoded by KDHFCO_09475. MetaNetX MNXR99205.
- H2O + NAD + 1-Octanal ⇌ 2 H+ + NADH + octanoate in the cytosol. fatty aldehyde dehydrogenase (EC 1.2.1.3, 1.1.1.70), encoded by KDHFCO_12640.
- ATP + CoA + Fatty acid (Iso-C16:1) ⇌ PPi + H+ + AMP + Iso-C16:1 CoA in the cytosol. fatty-acid--CoA ligase (Iso-C16:1) (EC 6.2.1.2, 6.2.1.3), encoded by KDHFCO_09475.
- ATP + CoA + Fatty acid (Anteiso-C17:1) ⇌ PPi + H+ + AMP + Anteiso-C17:1 CoA in the cytosol. fatty-acid--CoA ligase (anteiso-C17:1) (EC 6.2.1.2, 6.2.1.3), encoded by KDHFCO_09475.
- ATP + CoA + Fatty acid (Iso-C17:1) ⇌ PPi + H+ + AMP + Iso-C17:1 CoA in the cytosol. fatty-acid--CoA ligase (Iso-C17:1) (EC 6.2.1.2, 6.2.1.3), encoded by KDHFCO_09475.
- ATP + CoA + fa1 → PPi + AMP + Iso-C14:0 CoA in the cytosol. fatty-acid--CoA ligase (Iso-C14:0) (EC 6.2.1.2, 6.2.1.3), encoded by KDHFCO_09475.
- ATP + CoA + fa4 → PPi + AMP + Anteiso-C15:0 CoA in the cytosol. fatty-acid--CoA ligase (anteiso-C15:0) (EC 6.2.1.2, 6.2.1.3), encoded by KDHFCO_09475.
- ATP + CoA + fa3 → PPi + AMP + Iso-C15:0 CoA in the cytosol. fatty-acid--CoA ligase (Iso-C15:0) (EC 6.2.1.2, 6.2.1.3), encoded by KDHFCO_09475.
- ATP + CoA + fa6 → PPi + AMP + Iso-C16:0 CoA in the cytosol. fatty-acid--CoA ligase (Iso-C16:0) (EC 6.2.1.2, 6.2.1.3), encoded by KDHFCO_09475.
- ATP + CoA + fa11 → PPi + AMP + Iso-C17:0 CoA in the cytosol. fatty-acid--CoA ligase (Iso-C17:0) (EC 6.2.1.2, 6.2.1.3), encoded by KDHFCO_09475.
- ATP + CoA + Oleate → PPi + H+ + AMP + cis-octadec-9-enoyl-coa in the cytosol. acyl coa transferase (c18:1(c9)) (EC 6.2.1.2, 6.2.1.3), encoded by KDHFCO_09475. MetaNetX MNXR122919.
- H2O + NAD + 3-Butyn-1-al ⇌ 2 H+ + NADH + 3-Butynoate in the cytosol. 3-Butyn-1-al:NAD+ oxidoreductase (EC 1.2.1.3, 1.1.1.70), encoded by KDHFCO_12640.
- H2O + NAD + 2-Oxopropanal → 2 H+ + Pyruvate + NADH in the cytosol. ALDEHYDE DEHYDROGENASE (EC 1.2.1.3, 1.1.1.70), encoded by KDHFCO_12640.